Exchange and demand reactions in Clostridium phoceensis
Subsystem of 1650661.0 (lanl/friendlyNets), a genome-scale metabolic model of Clostridium phoceensis. It holds 95 reactions.

Boundary reactions, extracellular space, both ways: H+; Fumarate; Succinate; Pb; L-alanylglycine; ala-L-Thr-L; PPi; ala-L-glu-L; Salicin; L-Proline; Na+; Cd2+; Cbl; GLUM; D-Fructose; L-Glutamate; Cu2+; L-Leucine; D-Mannitol; chromate; Cys-Gly; (R)-3-Hydroxybutanoate; NH3; Ni2+; Maltose; K+; Gly-Met; Phosphate; GABA; ala-L-asp-L; Sucrose; L-Isoleucine; Dulcose; Taurine; Gly-Phe; Spermidine; L-Aspartate; N-Acetyl-D-glucosamine; Gly-Cys; Ursin; Putrescine; Gly-Gln; Riboflavin; Sorbitol; Vitamin B12r; Glycine; D-Mannose; Fe2+; BET; Formate; Gly-Tyr; Hg2+; Ala-Leu; Nitrate; gly-asp-L; D-Glucose; TRHL; gly-pro-L; Gly-Leu; BIOT; Vitamin B12; gly-glu-L; L-Valine; Ala-Gln; Uracil; met-L-ala-L; gly-asn-L; Ala-His; Calomide; Ala-Ala; H2O; Mg; fe3; O2; CO2.

Boundary reactions, cytosol, leaves the system: Biomass; glycogen(n-1); S-Adenosyl-4-methylthio-2-oxobutanoate.

Boundary reactions, extracellular space, enters the system: NADP; Thiamin; Mn2+; Folate; AMP; Zn2+; Co2+; Ca2+; GTP; 8-Amino-7-oxononanoate; Heme; Dephospho-CoA; Cl-; S-Adenosyl-L-methionine; Deoxyinosine; 1,2-Diacyl-sn-glycerol dioctadecanoyl.

Boundary reactions, extracellular space, leaves the system: 7-8-Diaminononanoate.